# Biosynthesis of amino acids - Pandoraea sputorum
KEGG pathway pspu01230
Organism: Pandoraea sputorum (Prokaryotes > Bacteria > Betaproteobacteria > Pandoraea)
Genes are placed on KEGG's reference pathway by orthology. The organism may not use every step.
Only part of this genome's gene assignments is listed here.
Class: Pathway map

This map presents a modular architecture of the biosynthesis pathways of twenty amino acids, which may be viewed as consisting of the core part and its extensions. The core part is the KEGG module for conversion of three-carbon compounds from glyceraldehyde-3P to pyruvate, together with the pathways around serine and glycine. This KEGG module is the most conserved one in the KEGG MODULE database and is found in almost all the completely sequenced genomes. The extensions are the pathways containing the reaction modules RM001, RM033, RM032, and RM002 for biosynthesis of branched-chain amino acids (left) and basic amino acids (bottom), and the pathways for biosynthesis of histidine and aromatic amino acids (top right). It is interesting to note that the so-called essential amino acids that cannot be synthesized in human and other organisms generally appear in these extensions. Furthermore, the bottom extension of basic amino acids appears to be most divergent containing multiple pathways for lysine biosynthesis and multiple gene sets for arginine biosynthesis.

Valine/isoleucine biosynthesis, pyruvate => valine / 2-oxobutanoate => isoleucine (module M00019, complete in this genome):
Step 1: Pyruvate => (S)-2-Acetolactate. (S)-2-Acetolactate + CO2 <=> 2 Pyruvate (R00226, EC 2.2.1.6). Catalysed by acetolactate synthase I/II/III large subunit: NA29_13290, NA29_14765, NA29_22335; acetolactate synthase I/III small subunit: NA29_13295.
Step 2: (S)-2-Acetolactate <=> 3-Hydroxy-3-methyl-2-oxobutanoic acid (R05071, EC 1.1.1.86). Catalysed by ketol-acid reductoisomerase: NA29_13300.
Step 3: 3-Hydroxy-3-methyl-2-oxobutanoic acid => (R)-2,3-Dihydroxy-3-methylbutanoate. (R)-2,3-Dihydroxy-3-methylbutanoate + NADP+ <=> 3-Hydroxy-3-methyl-2-oxobutanoic acid + NADPH + H+ (R04440, EC 1.1.1.86). Catalysed by ketol-acid reductoisomerase: NA29_13300.
Alternative to steps 2-3: (S)-2-Acetolactate => (R)-2,3-Dihydroxy-3-methylbutanoate. (R)-2,3-Dihydroxy-3-methylbutanoate + NADP+ <=> (S)-2-Acetolactate + NADPH + H+ (R04439, EC 1.1.1.86). Catalysed by ketol-acid reductoisomerase: NA29_13300.
Step 4: (R)-2,3-Dihydroxy-3-methylbutanoate => 3-Methyl-2-oxobutanoic acid. (R)-2,3-Dihydroxy-3-methylbutanoate <=> 3-Methyl-2-oxobutanoic acid + H2O (R04441, EC 4.2.1.9). Catalysed by dihydroxy-acid dehydratase: NA29_12330, NA29_22040, NA29_22045.
Step 5: 3-Methyl-2-oxobutanoic acid <=> L-Valine. L-Valine + 2-Oxoglutarate <=> 3-Methyl-2-oxobutanoic acid + L-Glutamate (R01214, EC 2.6.1.42). Catalysed by branched-chain amino acid aminotransferase: NA29_07485.
Step 6: New starting compound: 2-Oxobutanoate => (S)-2-Aceto-2-hydroxybutanoate. Pyruvate + 2-Oxobutanoate <=> (S)-2-Aceto-2-hydroxybutanoate + CO2 (R08648, EC 2.2.1.6). Catalysed by acetolactate synthase I/II/III large subunit: NA29_13290, NA29_14765, NA29_22335; acetolactate synthase I/III small subunit: NA29_13295.
Step 7: (S)-2-Aceto-2-hydroxybutanoate <=> (R)-3-Hydroxy-3-methyl-2-oxopentanoate (R05069, EC 1.1.1.86). Catalysed by ketol-acid reductoisomerase: NA29_13300.
Step 8: (R)-3-Hydroxy-3-methyl-2-oxopentanoate => (R)-2,3-Dihydroxy-3-methylpentanoate. (R)-2,3-Dihydroxy-3-methylpentanoate + NADP+ <=> (R)-3-Hydroxy-3-methyl-2-oxopentanoate + NADPH + H+ (R05068, EC 1.1.1.86). Catalysed by ketol-acid reductoisomerase: NA29_13300.
Step 9: (R)-2,3-Dihydroxy-3-methylpentanoate => (S)-3-Methyl-2-oxopentanoic acid. (R)-2,3-Dihydroxy-3-methylpentanoate <=> (S)-3-Methyl-2-oxopentanoic acid + H2O (R05070, EC 4.2.1.9). Catalysed by dihydroxy-acid dehydratase: NA29_12330, NA29_22040, NA29_22045.
Step 10: (S)-3-Methyl-2-oxopentanoic acid <=> L-Isoleucine. L-Isoleucine + 2-Oxoglutarate <=> (S)-3-Methyl-2-oxopentanoic acid + L-Glutamate (R02199, EC 2.6.1.42). Catalysed by branched-chain amino acid aminotransferase: NA29_07485.

Lysine biosynthesis, succinyl-DAP pathway, aspartate => lysine (module M00016, complete in this genome):
Step 1: L-Aspartate => 4-Phospho-L-aspartate. ATP + L-Aspartate <=> ADP + 4-Phospho-L-aspartate (R00480, EC 2.7.2.4). Catalysed by aspartate kinase: NA29_18775.
Step 2: 4-Phospho-L-aspartate => L-Aspartate 4-semialdehyde. L-Aspartate 4-semialdehyde + Orthophosphate + NADP+ <=> 4-Phospho-L-aspartate + NADPH + H+ (R02291, EC 1.2.1.11). Catalysed by aspartate-semialdehyde dehydrogenase: NA29_18950.
Step 3: L-Aspartate 4-semialdehyde => (2S,4S)-4-Hydroxy-2,3,4,5-tetrahydrodipicolinate. L-Aspartate 4-semialdehyde + Pyruvate <=> (2S,4S)-4-Hydroxy-2,3,4,5-tetrahydrodipicolinate + H2O (R10147, EC 4.3.3.7). Catalysed by 4-hydroxy-tetrahydrodipicolinate synthase: NA29_15515.
Step 4: (2S,4S)-4-Hydroxy-2,3,4,5-tetrahydrodipicolinate => 2,3,4,5-Tetrahydrodipicolinate. 2,3,4,5-Tetrahydrodipicolinate + NAD+ + H2O <=> (2S,4S)-4-Hydroxy-2,3,4,5-tetrahydrodipicolinate + NADH + H+ (R04198, EC 1.17.1.8). Catalysed by 4-hydroxy-tetrahydrodipicolinate reductase: NA29_00995. Alternatively: 2,3,4,5-Tetrahydrodipicolinate + NADP+ + H2O <=> (2S,4S)-4-Hydroxy-2,3,4,5-tetrahydrodipicolinate + NADPH + H+ (R04199, EC 1.17.1.8). Catalysed by 4-hydroxy-tetrahydrodipicolinate reductase: NA29_00995.
Step 5: 2,3,4,5-Tetrahydrodipicolinate => N-Succinyl-2-L-amino-6-oxoheptanedioate. Succinyl-CoA + 2,3,4,5-Tetrahydrodipicolinate + H2O <=> CoA + N-Succinyl-2-L-amino-6-oxoheptanedioate (R04365, EC 2.3.1.117). Catalysed by 2,3,4,5-tetrahydropyridine-2,6-dicarboxylate N-succinyltransferase: NA29_17460.
Step 6: N-Succinyl-2-L-amino-6-oxoheptanedioate => N-Succinyl-LL-2,6-diaminoheptanedioate. N-Succinyl-LL-2,6-diaminoheptanedioate + 2-Oxoglutarate <=> N-Succinyl-2-L-amino-6-oxoheptanedioate + L-Glutamate (R04475, EC 2.6.1.17). Catalysed by acetylornithine/N-succinyldiaminopimelate aminotransferase: NA29_23930; N-succinyldiaminopimelate aminotransferase: NA29_17455.
Step 7: N-Succinyl-LL-2,6-diaminoheptanedioate => LL-2,6-Diaminoheptanedioate. N-Succinyl-LL-2,6-diaminoheptanedioate + H2O <=> Succinate + LL-2,6-Diaminoheptanedioate (R02734, EC 3.5.1.18). Catalysed by succinyl-diaminopimelate desuccinylase: NA29_17470.
Step 8: LL-2,6-Diaminoheptanedioate <=> meso-2,6-Diaminoheptanedioate (R02735, EC 5.1.1.7). Catalysed by diaminopimelate epimerase: NA29_05375.
Step 9: meso-2,6-Diaminoheptanedioate => L-Lysine. meso-2,6-Diaminoheptanedioate <=> L-Lysine + CO2 (R00451, EC 4.1.1.20). Catalysed by diaminopimelate decarboxylase: NA29_02590.

Histidine biosynthesis, PRPP => histidine (module M00026, complete in this genome):
Step 1: 5-Phospho-alpha-D-ribose 1-diphosphate => 1-(5-Phospho-D-ribosyl)-ATP. 1-(5-Phospho-D-ribosyl)-ATP + Diphosphate <=> ATP + 5-Phospho-alpha-D-ribose 1-diphosphate (R01071, EC 2.4.2.17). Catalysed by ATP phosphoribosyltransferase: NA29_02405; ATP phosphoribosyltransferase regulatory subunit: NA29_18515.
Step 2: 1-(5-Phospho-D-ribosyl)-ATP => Phosphoribosyl-AMP. 1-(5-Phospho-D-ribosyl)-ATP + H2O <=> Phosphoribosyl-AMP + Diphosphate (R04035, EC 3.6.1.31). Catalysed by phosphoribosyl-ATP pyrophosphohydrolase: NA29_02355.
Step 3: Phosphoribosyl-AMP => 5-(5-Phospho-D-ribosylaminoformimino)-1-(5-phosphoribosyl)-imidazole-4-carboxamide. Phosphoribosyl-AMP + H2O <=> 5-(5-Phospho-D-ribosylaminoformimino)-1-(5-phosphoribosyl)-imidazole-4-carboxamide (R04037, EC 3.5.4.19). Catalysed by phosphoribosyl-AMP cyclohydrolase: NA29_02360.
Step 4: 5-(5-Phospho-D-ribosylaminoformimino)-1-(5-phosphoribosyl)-imidazole-4-carboxamide <=> N-(5'-Phospho-D-1'-ribulosylformimino)-5-amino-1-(5''-phospho-D-ribosyl)-4-imidazolecarboxamide (R04640, EC 5.3.1.16). Catalysed by phosphoribosylformimino-5-aminoimidazole carboxamide ribotide isomerase: NA29_02370.
Step 5: N-(5'-Phospho-D-1'-ribulosylformimino)-5-amino-1-(5''-phospho-D-ribosyl)-4-imidazolecarboxamide => D-erythro-1-(Imidazol-4-yl)glycerol 3-phosphate. N-(5'-Phospho-D-1'-ribulosylformimino)-5-amino-1-(5''-phospho-D-ribosyl)-4-imidazolecarboxamide + L-Glutamine <=> D-erythro-1-(Imidazol-4-yl)glycerol 3-phosphate + 1-(5'-Phosphoribosyl)-5-amino-4-imidazolecarboxamide + L-Glutamate (R04558, EC 4.3.2.10). Catalysed by imidazole glycerol-phosphate synthase subunit HisF: NA29_02365; imidazole glycerol-phosphate synthase subunit HisH: NA29_02375.
Step 6: D-erythro-1-(Imidazol-4-yl)glycerol 3-phosphate => 3-(Imidazol-4-yl)-2-oxopropyl phosphate. D-erythro-1-(Imidazol-4-yl)glycerol 3-phosphate <=> 3-(Imidazol-4-yl)-2-oxopropyl phosphate + H2O (R03457, EC 4.2.1.19). Catalysed by imidazoleglycerol-phosphate dehydratase: NA29_02385.
Step 7: 3-(Imidazol-4-yl)-2-oxopropyl phosphate => L-Histidinol phosphate. Reaction R03243.
Step 8: L-Histidinol phosphate => L-Histidinol. L-Histidinol phosphate + H2O <=> L-Histidinol + Orthophosphate (R03013, EC 3.1.3.15). Catalysed by histidinol-phosphatase: NA29_20675.
Step 9: L-Histidinol => L-Histidinal. L-Histidinol + NAD+ <=> L-Histidinal + NADH + H+ (R03012, EC 1.1.1.23). Catalysed by histidinol dehydrogenase: NA29_02400.
Step 10: L-Histidinal => L-Histidine. L-Histidinal + H2O + NAD+ <=> L-Histidine + NADH + H+ (R01163, EC 1.1.1.23). Catalysed by histidinol dehydrogenase: NA29_02400.

Shikimate pathway, phosphoenolpyruvate + erythrose-4P => chorismate (module M00022, complete in this genome):
Step 1: Phosphoenolpyruvate + D-Erythrose 4-phosphate => 2-Dehydro-3-deoxy-D-arabino-heptonate 7-phosphate. Phosphoenolpyruvate + D-Erythrose 4-phosphate + H2O <=> 2-Dehydro-3-deoxy-D-arabino-heptonate 7-phosphate + Orthophosphate (R01826, EC 2.5.1.54). Catalysed by 3-deoxy-7-phosphoheptulonate synthase: NA29_24515.
Step 2: 2-Dehydro-3-deoxy-D-arabino-heptonate 7-phosphate => 3-Dehydroquinate. 2-Dehydro-3-deoxy-D-arabino-heptonate 7-phosphate <=> 3-Dehydroquinate + Orthophosphate (R03083, EC 4.2.3.4). Catalysed by 3-dehydroquinate synthase: NA29_02550.
Step 3: 3-Dehydroquinate => 3-Dehydroshikimate. Reaction R03084.
Step 4: 3-Dehydroshikimate => Shikimate. Shikimate + NADP+ <=> 3-Dehydroshikimate + NADPH + H+ (R02413, EC 1.1.1.25). Catalysed by shikimate dehydrogenase: NA29_01095.
Step 5: Shikimate => Shikimate 3-phosphate. ATP + Shikimate <=> ADP + Shikimate 3-phosphate (R02412, EC 2.7.1.71). Catalysed by shikimate kinase: NA29_02555.
Step 6: Shikimate 3-phosphate => 5-O-(1-Carboxyvinyl)-3-phosphoshikimate. Phosphoenolpyruvate + Shikimate 3-phosphate <=> Orthophosphate + 5-O-(1-Carboxyvinyl)-3-phosphoshikimate (R03460, EC 2.5.1.19). Catalysed by 3-phosphoshikimate 1-carboxyvinyltransferase: NA29_21945.
Step 7: 5-O-(1-Carboxyvinyl)-3-phosphoshikimate => Chorismate. 5-O-(1-Carboxyvinyl)-3-phosphoshikimate <=> Chorismate + Orthophosphate (R01714, EC 4.2.3.5). Catalysed by chorismate synthase: NA29_13485.

Tryptophan biosynthesis, chorismate => tryptophan (module M00023, complete in this genome):
Step 1: Chorismate => Anthranilate. Chorismate + Ammonia <=> Anthranilate + Pyruvate + H2O (R00985, EC 4.1.3.27). Catalysed by anthranilate synthase component I: NA29_01540; anthranilate synthase component II: NA29_01590. Alternatively: Chorismate + L-Glutamine <=> Anthranilate + Pyruvate + L-Glutamate (R00986, EC 4.1.3.27). Catalysed by anthranilate synthase component I: NA29_01540; anthranilate synthase component II: NA29_01590.
Step 2: Anthranilate => N-(5-Phospho-D-ribosyl)anthranilate. N-(5-Phospho-D-ribosyl)anthranilate + Diphosphate <=> Anthranilate + 5-Phospho-alpha-D-ribose 1-diphosphate (R01073, EC 2.4.2.18). Catalysed by anthranilate phosphoribosyltransferase: NA29_01595.
Step 3: N-(5-Phospho-D-ribosyl)anthranilate <=> 1-(2-Carboxyphenylamino)-1-deoxy-D-ribulose 5-phosphate (R03509, EC 5.3.1.24). Catalysed by phosphoribosylanthranilate isomerase: NA29_18935.
Step 4: 1-(2-Carboxyphenylamino)-1-deoxy-D-ribulose 5-phosphate => Indoleglycerol phosphate. 1-(2-Carboxyphenylamino)-1-deoxy-D-ribulose 5-phosphate <=> Indoleglycerol phosphate + CO2 + H2O (R03508, EC 4.1.1.48). Catalysed by indole-3-glycerol phosphate synthase: trpC (NA29_01600).
Step 5: Indoleglycerol phosphate => L-Tryptophan. L-Serine + Indoleglycerol phosphate <=> L-Tryptophan + D-Glyceraldehyde 3-phosphate + H2O (R02722, EC 4.2.1.20). Catalysed by tryptophan synthase alpha chain: NA29_18920; tryptophan synthase beta chain: NA29_18930.

Glycolysis, core module involving three-carbon compounds (module M00002, complete in this genome):
Step 1: Glycerone phosphate <=> D-Glyceraldehyde 3-phosphate. D-Glyceraldehyde 3-phosphate <=> Glycerone phosphate (R01015, EC 5.3.1.1). Catalysed by triosephosphate isomerase (TIM): NA29_19240.
Step 2: D-Glyceraldehyde 3-phosphate <=> 3-Phospho-D-glyceroyl phosphate. D-Glyceraldehyde 3-phosphate + Orthophosphate + NAD+ <=> 3-Phospho-D-glyceroyl phosphate + NADH + H+ (R01061, EC 1.2.1.12). Catalysed by glyceraldehyde 3-phosphate dehydrogenase (phosphorylating): NA29_01015.
Step 3: 3-Phospho-D-glyceroyl phosphate <=> 3-Phospho-D-glycerate. ATP + 3-Phospho-D-glycerate <=> ADP + 3-Phospho-D-glyceroyl phosphate (R01512, EC 2.7.2.3). Catalysed by phosphoglycerate kinase: NA29_09815.
Step 4: 3-Phospho-D-glycerate <=> 2-Phospho-D-glycerate. 2-Phospho-D-glycerate <=> 3-Phospho-D-glycerate (R01518, EC 5.4.2.11). Catalysed by 2,3-bisphosphoglycerate-dependent phosphoglycerate mutase: gpmA (NA29_06740); 2,3-bisphosphoglycerate-dependent phosphoglycerate mutase: NA29_08835.
Step 5: 2-Phospho-D-glycerate <=> Phosphoenolpyruvate. 2-Phospho-D-glycerate <=> Phosphoenolpyruvate + H2O (R00658, EC 4.2.1.11). Catalysed by enolase 1/2/3: NA29_19355.
Step 6: Phosphoenolpyruvate => Pyruvate. ATP + Pyruvate <=> ADP + Phosphoenolpyruvate (R00200, EC 2.7.1.40). Catalysed by pyruvate kinase: NA29_09820.

Threonine biosynthesis, aspartate => homoserine => threonine (module M00018, complete in this genome):
Step 1: L-Aspartate => 4-Phospho-L-aspartate. Reaction R00480 (NA29_18775), as in step 1 of module M00016.
Step 2: 4-Phospho-L-aspartate => L-Aspartate 4-semialdehyde. Reaction R02291 (NA29_18950), as in step 2 of module M00016.
Step 3: L-Aspartate 4-semialdehyde => L-Homoserine. L-Homoserine + NAD+ <=> L-Aspartate 4-semialdehyde + NADH + H+ (R01773, EC 1.1.1.3). Catalysed by homoserine dehydrogenase: NA29_17635. Alternatively: L-Homoserine + NADP+ <=> L-Aspartate 4-semialdehyde + NADPH + H+ (R01775, EC 1.1.1.3). Catalysed by homoserine dehydrogenase: NA29_17635.
Step 4: L-Homoserine => O-Phospho-L-homoserine. ATP + L-Homoserine <=> ADP + O-Phospho-L-homoserine (R01771, EC 2.7.1.39). Catalysed by homoserine kinase type II: NA29_12105.
Step 5: O-Phospho-L-homoserine => L-Threonine. O-Phospho-L-homoserine + H2O <=> L-Threonine + Orthophosphate (R01466, EC 4.2.3.1). Catalysed by threonine synthase: NA29_06810.

Ornithine biosynthesis, glutamate => ornithine (module M00028, complete in this genome):
Step 1: L-Glutamate => N-Acetyl-L-glutamate. Acetyl-CoA + L-Glutamate <=> CoA + N-Acetyl-L-glutamate (R00259, EC 2.3.1.1). Catalysed by glutamate N-acetyltransferase / amino-acid N-acetyltransferase: NA29_01325; amino-acid N-acetyltransferase: NA29_17960.
Step 2: N-Acetyl-L-glutamate => N-Acetyl-L-glutamate 5-phosphate. ATP + N-Acetyl-L-glutamate <=> ADP + N-Acetyl-L-glutamate 5-phosphate (R02649, EC 2.7.2.8). Catalysed by acetylglutamate kinase: NA29_05455.
Step 3: N-Acetyl-L-glutamate 5-phosphate => N-Acetyl-L-glutamate 5-semialdehyde. Reaction R03443.
Step 4: N-Acetyl-L-glutamate 5-semialdehyde => N-Acetylornithine. N-Acetylornithine + 2-Oxoglutarate <=> N-Acetyl-L-glutamate 5-semialdehyde + L-Glutamate (R02283, EC 2.6.1.11). Catalysed by acetylornithine/N-succinyldiaminopimelate aminotransferase: NA29_23930.
Step 5: N-Acetylornithine => L-Ornithine. N-Acetylornithine + H2O <=> Acetate + L-Ornithine (R00669, EC 3.5.1.16). Catalysed by acetylornithine deacetylase: NA29_14230. Alternatively: N-Acetylornithine + L-Glutamate <=> L-Ornithine + N-Acetyl-L-glutamate (R02282, EC 2.3.1.35). Catalysed by glutamate N-acetyltransferase / amino-acid N-acetyltransferase: NA29_01325.

Pentose phosphate pathway, non-oxidative phase, fructose-6P => ribose-5P (module M00007, complete in this genome):
Step 1: D-Fructose 6-phosphate + D-Glyceraldehyde 3-phosphate <=> D-Erythrose 4-phosphate + D-Xylulose 5-phosphate (R01067, EC 2.2.1.1). Catalysed by transketolase: NA29_01020.
Step 2: D-Erythrose 4-phosphate + D-Fructose 6-phosphate <=> Sedoheptulose 7-phosphate + D-Glyceraldehyde 3-phosphate. Sedoheptulose 7-phosphate + D-Glyceraldehyde 3-phosphate <=> D-Erythrose 4-phosphate + D-Fructose 6-phosphate (R08575, EC 2.2.1.2). Catalysed by transaldolase: NA29_17980.
Step 3: Sedoheptulose 7-phosphate + D-Glyceraldehyde 3-phosphate <=> D-Ribose 5-phosphate + D-Xylulose 5-phosphate (R01641, EC 2.2.1.1). Catalysed by transketolase: NA29_01020.
Step 4: D-Xylulose 5-phosphate <=> D-Ribulose 5-phosphate. D-Ribulose 5-phosphate <=> D-Xylulose 5-phosphate (R01529, EC 5.1.3.1). Catalysed by ribulose-phosphate 3-epimerase: NA29_01530.
Step 5: D-Ribulose 5-phosphate <=> D-Ribose 5-phosphate. D-Ribose 5-phosphate <=> D-Ribulose 5-phosphate (R01056, EC 5.3.1.6). Catalysed by ribose 5-phosphate isomerase A: NA29_17975.

Serine biosynthesis, glycerate-3P => serine (module M00020, complete in this genome):
Step 1: 3-Phospho-D-glycerate <=> 3-Phosphonooxypyruvate. 3-Phospho-D-glycerate + NAD+ <=> 3-Phosphonooxypyruvate + NADH + H+ (R01513, EC 1.1.1.95). Catalysed by D-3-phosphoglycerate dehydrogenase / 2-oxoglutarate reductase: NA29_04955.
Step 2: 3-Phosphonooxypyruvate <=> O-Phospho-L-serine. O-Phospho-L-serine + 2-Oxoglutarate <=> 3-Phosphonooxypyruvate + L-Glutamate (R04173, EC 2.6.1.52). Catalysed by phosphoserine aminotransferase: NA29_21960.
Step 3: O-Phospho-L-serine => L-Serine. O-Phospho-L-serine + H2O <=> L-Serine + Orthophosphate (R00582, EC 3.1.3.3). Catalysed by phosphoserine phosphatase: NA29_14190.

Phenylalanine biosynthesis, chorismate => phenylpyruvate => phenylalanine (module M00024, complete in this genome):
Step 1: Chorismate <=> Prephenate (R01715, EC 5.4.99.5). Catalysed by chorismate mutase: NA29_21685; chorismate mutase / prephenate dehydratase: NA29_21955.
Step 2: Prephenate => Phenylpyruvate. Prephenate <=> Phenylpyruvate + H2O + CO2 (R01373, EC 4.2.1.51, 4.2.1.91). Catalysed by cyclohexadienyl dehydratase: NA29_03495; chorismate mutase / prephenate dehydratase: NA29_21955.
Step 3: Phenylpyruvate => L-Phenylalanine. L-Phenylalanine + 2-Oxoglutarate <=> Phenylpyruvate + L-Glutamate (R00694, EC 2.6.1.57). Catalysed by aromatic-amino-acid transaminase: NA29_02860, NA29_07975.

Tyrosine biosynthesis, chorismate => HPP => tyrosine (module M00025, complete in this genome):
Step 1: Chorismate => Prephenate. Reaction R01715 (NA29_21685, NA29_21955), as in step 1 of module M00024.
Step 2: Prephenate => 3-(4-Hydroxyphenyl)pyruvate. Prephenate + NAD+ <=> 3-(4-Hydroxyphenyl)pyruvate + CO2 + NADH + H+ (R01728, EC 1.3.1.12). Catalysed by prephenate dehydrogenase: NA29_21950.
Step 3: 3-(4-Hydroxyphenyl)pyruvate => L-Tyrosine. L-Tyrosine + 2-Oxoglutarate <=> 3-(4-Hydroxyphenyl)pyruvate + L-Glutamate (R00734, EC 2.6.1.57). Catalysed by aromatic-amino-acid transaminase: NA29_02860, NA29_07975.

Citrate cycle, first carbon oxidation, oxaloacetate => 2-oxoglutarate (module M00010, complete in this genome):
Step 1: Oxaloacetate + Acetyl-CoA => Citrate. Citrate + CoA <=> Acetyl-CoA + H2O + Oxaloacetate (R00351, EC 2.3.3.1, 2.3.3.5). Catalysed by citrate synthase: NA29_16495, NA29_18975, NA29_21180; 2-methylcitrate synthase: NA29_12380.
Step 2: Citrate => Isocitrate. Citrate <=> cis-Aconitate + H2O (R01325, EC 4.2.1.3). Catalysed by aconitate hydratase: NA29_15695, NA29_19020; aconitate hydratase 2 / 2-methylisocitrate dehydratase: NA29_12910. Then: Isocitrate <=> cis-Aconitate + H2O (R01900, EC 4.2.1.3). Catalysed by aconitate hydratase: NA29_15695, NA29_19020; aconitate hydratase 2 / 2-methylisocitrate dehydratase: NA29_12910. Alternatively: Citrate <=> Isocitrate (R01324, EC 4.2.1.3). Catalysed by aconitate hydratase: NA29_15695, NA29_19020; aconitate hydratase 2 / 2-methylisocitrate dehydratase: NA29_12910.
Step 3: Isocitrate => 2-Oxoglutarate. Isocitrate + NADP+ <=> Oxalosuccinate + NADPH + H+ (R01899, EC 1.1.1.42). Catalysed by isocitrate dehydrogenase: NA29_11260, NA29_24140. Then: Oxalosuccinate <=> 2-Oxoglutarate + CO2 (R00268, EC 1.1.1.42). Catalysed by isocitrate dehydrogenase: NA29_11260, NA29_24140. Alternatively: Isocitrate + NADP+ <=> 2-Oxoglutarate + CO2 + NADPH + H+ (R00267, EC 1.1.1.42). Catalysed by isocitrate dehydrogenase: NA29_11260, NA29_24140.

Proline biosynthesis, glutamate => proline (module M00015, complete in this genome):
Step 1: L-Glutamate => L-Glutamyl 5-phosphate. ATP + L-Glutamate <=> ADP + L-Glutamyl 5-phosphate (R00239, EC 2.7.2.11). Catalysed by glutamate 5-kinase: NA29_01250.
Step 2: L-Glutamyl 5-phosphate => L-Glutamate 5-semialdehyde. L-Glutamate 5-semialdehyde + Orthophosphate + NADP+ <=> L-Glutamyl 5-phosphate + NADPH + H+ (R03313, EC 1.2.1.41). Catalysed by glutamate-5-semialdehyde dehydrogenase: NA29_00975.
Step 3: L-Glutamate 5-semialdehyde => (S)-1-Pyrroline-5-carboxylate. L-Glutamate 5-semialdehyde <=> (S)-1-Pyrroline-5-carboxylate + H2O (R03314). Non-enzymatic.
Step 4: (S)-1-Pyrroline-5-carboxylate => L-Proline. L-Proline + NADP+ <=> (S)-1-Pyrroline-5-carboxylate + NADPH + H+ (R01251, EC 1.5.1.2). Catalysed by pyrroline-5-carboxylate reductase: NA29_24565.

Arginine biosynthesis, ornithine => arginine (module M00844, complete in this genome):
Step 1: Carbamoyl phosphate + L-Ornithine => L-Citrulline. Carbamoyl phosphate + L-Ornithine <=> Orthophosphate + L-Citrulline (R01398, EC 2.1.3.3). Catalysed by ornithine carbamoyltransferase: NA29_24240.
Step 2: L-Citrulline + L-Aspartate => N-(L-Arginino)succinate. ATP + L-Citrulline + L-Aspartate <=> AMP + Diphosphate + N-(L-Arginino)succinate (R01954, EC 6.3.4.5). Catalysed by argininosuccinate synthase: NA29_05985.
Step 3: N-(L-Arginino)succinate => L-Arginine + Fumarate. N-(L-Arginino)succinate <=> Fumarate + L-Arginine (R01086, EC 4.3.2.1). Catalysed by argininosuccinate lyase: NA29_16125, NA29_21690.

Methionine biosynthesis, aspartate => homoserine => methionine (module M00017, partly present):
Step 1: L-Aspartate => 4-Phospho-L-aspartate. Reaction R00480 (NA29_18775), as in step 1 of module M00016.
Step 2: 4-Phospho-L-aspartate => L-Aspartate 4-semialdehyde. Reaction R02291 (NA29_18950), as in step 2 of module M00016.
Step 3: L-Aspartate 4-semialdehyde => L-Homoserine. Reaction R01773 (NA29_17635), as in step 3 of module M00018. Alternatively: Reaction R01775 (NA29_17635), as in step 3 of module M00018.
Step 4: L-Homoserine => O-Succinyl-L-homoserine. Succinyl-CoA + L-Homoserine <=> CoA + O-Succinyl-L-homoserine (R01777, EC 2.3.1.46). Catalysed by homoserine O-acetyltransferase/O-succinyltransferase: NA29_05585.
Step 5: O-Succinyl-L-homoserine => L-Cystathionine. Reaction R03260.
Step 6: From the product of step 3: L-Homoserine => O-Phospho-L-homoserine. Reaction R01771 (NA29_12105), as in step 4 of module M00018.
Step 7: O-Phospho-L-homoserine => L-Cystathionine. Reaction R13363.
Step 8: L-Cystathionine => L-Homocysteine. Reaction R01286.
Step 9: L-Homocysteine => L-Methionine. 5-Methyltetrahydrofolate + L-Homocysteine <=> Tetrahydrofolate + L-Methionine (R00946, EC 2.1.1.13). Catalysed by 5-methyltetrahydrofolate--homocysteine methyltransferase: NA29_06430.

Arginine biosynthesis, glutamate => acetylcitrulline => arginine (module M00845, partly present):
Step 1: L-Glutamate => N-Acetyl-L-glutamate. Reaction R00259 (NA29_01325, NA29_17960), as in step 1 of module M00028.
Step 2: N-Acetyl-L-glutamate => N-Acetyl-L-glutamate 5-phosphate. Reaction R02649 (NA29_05455), as in step 2 of module M00028.
Step 3: N-Acetyl-L-glutamate 5-phosphate => N-Acetyl-L-glutamate 5-semialdehyde. Reaction R03443.
Step 4: N-Acetyl-L-glutamate 5-semialdehyde => N-Acetylornithine. Reaction R02283 (NA29_23930), as in step 4 of module M00028.
Step 5: N-Acetylornithine + Carbamoyl phosphate => N-Acetyl-L-citrulline. Carbamoyl phosphate + N-Acetylornithine <=> Orthophosphate + N-Acetyl-L-citrulline (R07245, EC 2.1.3.9). Catalysed by N-acetylornithine carbamoyltransferase: NA29_06805.
Step 6: N-Acetyl-L-citrulline => L-Citrulline. N-Acetyl-L-citrulline + H2O <=> Acetate + L-Citrulline (R09107, EC 3.5.1.16). Catalysed by acetylornithine deacetylase: NA29_14230.
Step 7: L-Citrulline + L-Aspartate => N-(L-Arginino)succinate. Reaction R01954 (NA29_05985), as in step 2 of module M00844.
Step 8: N-(L-Arginino)succinate => L-Arginine + Fumarate. Reaction R01086 (NA29_16125, NA29_21690), as in step 3 of module M00844.

Isoleucine biosynthesis, pyruvate => 2-oxobutanoate (module M00535, partly present):
Step 1: Pyruvate => (R)-2-Methylmalate. Reaction R07399.
Step 2: (R)-2-Methylmalate => 2-Methylmaleate. (R)-2-Methylmalate <=> 2-Methylmaleate + H2O (R03896, EC 4.2.1.35). Catalysed by 3-isopropylmalate/(R)-2-methylmalate dehydratase large subunit: NA29_10975, NA29_12005, NA29_18970, NA29_23865, NA29_25580; 3-isopropylmalate/(R)-2-methylmalate dehydratase small subunit: NA29_12010, NA29_18960, NA29_23870.
Step 3: 2-Methylmaleate => D-erythro-3-Methylmalate. 2-Methylmaleate + H2O <=> D-erythro-3-Methylmalate (R03898, EC 4.2.1.35). Catalysed by 3-isopropylmalate/(R)-2-methylmalate dehydratase large subunit: NA29_10975, NA29_12005, NA29_18970, NA29_23865, NA29_25580; 3-isopropylmalate/(R)-2-methylmalate dehydratase small subunit: NA29_12010, NA29_18960, NA29_23870.
Step 4: D-erythro-3-Methylmalate => 2-Oxobutanoate. 2-Oxobutanoate + CO2 + NADH + H+ <=> D-erythro-3-Methylmalate + NAD+ (R00994, EC 1.1.1.85). Catalysed by 3-isopropylmalate dehydrogenase: NA29_18955.

Further reactions:
L-Threonine => 2-Oxobutanoate. L-Threonine <=> 2-Oxobutanoate + Ammonia (R00996, EC 4.3.1.19). Catalysed by threonine dehydratase: NA29_08605, NA29_14220, NA29_15830.
L-Methionine => S-Adenosyl-L-methionine. Orthophosphate + Diphosphate + S-Adenosyl-L-methionine <=> ATP + L-Methionine + H2O (R00177, EC 2.5.1.6). Catalysed by S-adenosylmethionine synthetase: NA29_05365.
S-Adenosyl-L-homocysteine => S-Ribosyl-L-homocysteine. S-Adenosyl-L-homocysteine + H2O <=> S-Ribosyl-L-homocysteine + Adenine (R00194, EC 3.2.2.9). Catalysed by adenosylhomocysteine nucleosidase: NA29_08905.
D-Fructose 1,6-bisphosphate <=> D-Glyceraldehyde 3-phosphate. D-Fructose 1,6-bisphosphate <=> Glycerone phosphate + D-Glyceraldehyde 3-phosphate (R01068, EC 4.1.2.13). Catalysed by fructose-bisphosphate aldolase, class II: NA29_09825.
Prephenate => L-Arogenate. Oxaloacetate + L-Arogenate <=> L-Aspartate + Prephenate (R01731, EC 2.6.1.57). Catalysed by aromatic-amino-acid transaminase: NA29_02860, NA29_07975.
L-Arogenate => L-Phenylalanine. L-Arogenate <=> L-Phenylalanine + H2O + CO2 (R00691, EC 4.2.1.51, 4.2.1.91). Catalysed by cyclohexadienyl dehydratase: NA29_03495; chorismate mutase / prephenate dehydratase: NA29_21955.
L-Serine => O-Acetyl-L-serine. L-Serine + Acetyl-CoA <=> O-Acetyl-L-serine + CoA (R00586, EC 2.3.1.30). Catalysed by serine O-acetyltransferase: NA29_15855.
D-Ribose 5-phosphate => 5-Phospho-alpha-D-ribose 1-diphosphate. ATP + D-Ribose 5-phosphate <=> AMP + 5-Phospho-alpha-D-ribose 1-diphosphate (R01049, EC 2.7.6.1). Catalysed by ribose-phosphate pyrophosphokinase: NA29_06990, NA29_16200.
3-Methyl-2-oxobutanoic acid => alpha-Isopropylmalate. alpha-Isopropylmalate + CoA <=> Acetyl-CoA + 3-Methyl-2-oxobutanoic acid + H2O (R01213, EC 2.3.3.13). Catalysed by 2-isopropylmalate synthase: NA29_07995, NA29_13320.
alpha-Isopropylmalate => (2R,3S)-3-Isopropylmalate. (2R,3S)-3-Isopropylmalate <=> alpha-Isopropylmalate (R10170, EC 4.2.1.33). Catalysed by 3-isopropylmalate/(R)-2-methylmalate dehydratase large subunit: NA29_10975, NA29_12005, NA29_18970, NA29_23865, NA29_25580; 3-isopropylmalate/(R)-2-methylmalate dehydratase small subunit: NA29_12010, NA29_18960, NA29_23870.
(2R,3S)-3-Isopropylmalate => 4-Methyl-2-oxopentanoate. (2R,3S)-3-Isopropylmalate + NAD+ <=> 4-Methyl-2-oxopentanoate + CO2 + NADH + H+ (R10052, EC 1.1.1.85). Catalysed by 3-isopropylmalate dehydrogenase: NA29_18955.
L-Aspartate => L-Alanine. L-Aspartate <=> L-Alanine + CO2 (R00397, EC 4.1.1.12). Catalysed by aspartate 4-decarboxylase: NA29_20650.
L-Aspartate => L-Asparagine. ATP + L-Aspartate + L-Glutamine + H2O <=> AMP + Diphosphate + L-Asparagine + L-Glutamate (R00578, EC 6.3.5.4). Catalysed by asparagine synthase (glutamine-hydrolysing): NA29_11320.
L-Glutamate => L-Glutamine. ATP + L-Glutamate + Ammonia <=> ADP + Orthophosphate + L-Glutamine (R00253, EC 6.3.1.2). Catalysed by glutamine synthetase: NA29_08510, NA29_18150.
L-Glutamine => L-Glutamate. 2 L-Glutamate + NADP+ <=> L-Glutamine + 2-Oxoglutarate + NADPH + H+ (R00114, EC 1.4.1.13). Catalysed by glutamate synthase (NADPH) large chain: NA29_02520; glutamate synthase (NADPH) small chain: gltD (NA29_02515).
L-Threonine <=> Glycine. L-Threonine <=> Glycine + Acetaldehyde (R00751, EC 4.1.2.48). Catalysed by threonine aldolase: NA29_12065.
Glycine <=> L-Serine. 5,10-Methylenetetrahydrofolate + Glycine + H2O <=> Tetrahydrofolate + L-Serine (R00945, EC 2.1.2.1). Catalysed by glycine hydroxymethyltransferase: glyA (NA29_10760).
L-Serine => Pyruvate. L-Serine <=> Pyruvate + Ammonia (R00220, EC 4.3.1.17, 4.3.1.19). Catalysed by L-serine dehydratase: NA29_03545; threonine dehydratase: NA29_08605, NA29_14220, NA29_15830.
2-Oxoglutarate <=> L-Glutamate. L-Alanine + 2-Oxoglutarate <=> Pyruvate + L-Glutamate (R00258, EC 2.6.1.2). Catalysed by alanine-synthesizing transaminase: NA29_17640.
(S)-1-Pyrroline-5-carboxylate => L-Proline. L-Proline + NAD+ <=> (S)-1-Pyrroline-5-carboxylate + NADH + H+ (R01248, EC 1.5.1.2). Catalysed by pyrroline-5-carboxylate reductase: NA29_24565.
L-Phenylalanine => L-Tyrosine. Tetrahydrobiopterin + L-Phenylalanine + Oxygen <=> Dihydrobiopterin + L-Tyrosine + H2O (R01795, EC 1.14.16.1). Catalysed by phenylalanine-4-hydroxylase: NA29_04205.
O-Acetyl-L-serine => S-Sulfo-L-cysteine. O-Acetyl-L-serine + Thiosulfate <=> S-Sulfo-L-cysteine + Acetate (R03132, EC 2.5.1.144). Catalysed by S-sulfo-L-cysteine synthase (O-acetyl-L-serine-dependent): NA29_21890.
L-Histidinol => L-Histidine. L-Histidinol + 2 NAD+ + H2O <=> L-Histidine + 2 NADH + 2 H+ (R01158, EC 1.1.1.23). Catalysed by histidinol dehydrogenase: NA29_02400.
L-Leucine <=> 4-Methyl-2-oxopentanoate. L-Leucine + 2-Oxoglutarate <=> 4-Methyl-2-oxopentanoate + L-Glutamate (R01090, EC 2.6.1.42). Catalysed by branched-chain amino acid aminotransferase: NA29_07485.

Modules complete in this genome:
Valine/isoleucine biosynthesis, pyruvate => valine / 2-oxobutanoate => isoleucine (M00019)
Serine biosynthesis, glycerate-3P => serine (M00020)
Shikimate pathway, phosphoenolpyruvate + erythrose-4P => chorismate (M00022)
Tryptophan biosynthesis, chorismate => tryptophan (M00023)
Phenylalanine biosynthesis, chorismate => phenylpyruvate => phenylalanine (M00024)
Tyrosine biosynthesis, chorismate => HPP => tyrosine (M00025)
Histidine biosynthesis, PRPP => histidine (M00026)
Ornithine biosynthesis, glutamate => ornithine (M00028)
Citrate cycle, first carbon oxidation, oxaloacetate => 2-oxoglutarate (M00010)
Glycolysis, core module involving three-carbon compounds (M00002)
PRPP biosynthesis, ribose-5P => PRPP (M00005)
Pentose phosphate pathway, non-oxidative phase, fructose-6P => ribose-5P (M00007)
Proline biosynthesis, glutamate => proline (M00015)
Lysine biosynthesis, succinyl-DAP pathway, aspartate => lysine (M00016)
Threonine biosynthesis, aspartate => homoserine => threonine (M00018)
Isoleucine biosynthesis, threonine => 2-oxobutanoate => isoleucine (M00570)
Leucine biosynthesis, 2-oxoisovalerate => 2-oxoisocaproate (M00432)
Arginine biosynthesis, ornithine => arginine (M00844)
